Streptomycin biosynthesis in Gardnerella vaginalis JCP7275
Subsystem of 1261057.4 (emmamglass/bacterialvaginosis_interactions), a genome-scale metabolic model of Gardnerella vaginalis JCP7275. It holds 6 reactions and 11 genes.
The model file names no subsystems; reactions are grouped by the subsystem or pathway that their identifiers have in BiGG, VMH, KEGG or MetaCyc, so a group may be only a fragment of its pathway.
The model names genes by KEGG entries, such as tto:Thethe_01622. These are probably homologs, not this organism's own genes.

- ATP + D-Glucose ⇌ D-glucose-6-phosphate + ADP + H+ in the cytosol. Hexokinase (EC 2.7.1.1, 2.7.1.2), encoded by tto:Thethe_01622 or gvg:HMPREF0421_20174 or gvg:HMPREF0421_20897 or cazo:G3A45_06055 or pmo:Pmob_0855 or art:Arth_0580.
- TTP + Glucose-1-phosphate ⇌ PPi + dTDPglucose in the cytosol. Dttp:Alpha-D-Glucose-1-Phosphate Thymidylyltransferase (EC 2.7.7.24), encoded by gvg:HMPREF0421_20399.
- dTDPglucose → dTDP-4-oxo-6-deoxy-D-glucose + H2O in the cytosol. Dtdp-Glucose 4,6-Dehydratase (EC 4.2.1.46), encoded by gvg:HMPREF0421_20401.
- dTDP-4-oxo-6-deoxy-D-glucose ⇌ dTDP-4-oxo-L-rhamnose in the cytosol. dTDP-4-dehydro-6-deoxy-D-glucose 3,5-epimerase (EC 5.1.3.13), encoded by mhos:CXR34_13810.
- 6-O-phosphonato-alpha-D-glucopyranose → Inositol 3-phosphate in the cytosol. 1D-myo-inositol-3-phosphate lyase (isomerizing) (EC 5.5.1.4), encoded by gvh:HMPREF9231_1287.
- H2O + Inositol 3-phosphate → Phosphate + L-Inositol in the cytosol. Myo-Inositol-1(Or 4)-Monophosphatase (EC 3.1.3.25), encoded by gvg:HMPREF0421_20796.

Genes: gvg:HMPREF0421_20401, tto:Thethe_01622, gvg:HMPREF0421_20174, gvg:HMPREF0421_20897, cazo:G3A45_06055, pmo:Pmob_0855, art:Arth_0580, gvg:HMPREF0421_20399, mhos:CXR34_13810, gvh:HMPREF9231_1287, gvg:HMPREF0421_20796